One subsystem of AGORA2 Staphylococcus aureus M0998, a genome-scale metabolic model of Staphylococcus aureus M0998, version 2.01: 18 reactions and 3 genes.

reaction | equation | compartment | EC | gene rule | PMID
Hydrolysis of L-alanyl-L-aspartate | L-alanyl-L-aspartate + H2O <-> L-alanine + L-aspartate | cytosol | 3.4.11.23 | U3W_RS11315 or U3W_RS06325 or U3W_RS09220 | -
Hydrolysis of L-alanyl-L-glutamine | L-alanyl-L-glutamine + H2O <-> L-alanine + L-glutamine | cytosol | 3.4.11.23 | U3W_RS11315 or U3W_RS06325 or U3W_RS09220 | -
Hydrolysis of L-alanyl-L-glutamate | L-alanyl-L-glutamate + H2O <-> L-alanine + L-glutamate | cytosol | 3.4.11.23 | U3W_RS11315 or U3W_RS06325 or U3W_RS09220 | -
Hydrolysis of L-alanylglycine | L-alanylglycine + H2O <-> L-alanine + Glycine | cytosol | 3.4.11.23 | U3W_RS11315 or U3W_RS06325 or U3W_RS09220 | -
Hydrolysis of L-alanyl-L-histidine | L-alanyl-L-histidine + H2O <-> L-alanine + L-histidine | cytosol | 3.4.11.23 | U3W_RS11315 or U3W_RS06325 or U3W_RS09220 | -
Hydrolysis of L-alanyl-L-leucine | L-alanyl-L-leucine + H2O <-> L-alanine + L-leucine | cytosol | 3.4.11.23 | U3W_RS11315 or U3W_RS06325 or U3W_RS09220 | -
Hydrolysis of L-alanyl-L-threonine | L-alanyl-L-threonine + H2O <-> L-alanine + L-threonine | cytosol | 3.4.11.23 | U3W_RS11315 or U3W_RS06325 or U3W_RS09220 | -
Hydrolysis of L-methionyl-L-alanine | H2O + L-methionyl-L-alanine <-> L-alanine + L-methionine | cytosol | 3.4.11.23 | U3W_RS11315 or U3W_RS06325 or U3W_RS09220 | -
Hydrolysis of Glycyl-L-methionine | Glycyl-L-methionine + H2O <-> Glycine + L-methionine | cytosol | 3.4.11.23 | U3W_RS11315 or U3W_RS06325 or U3W_RS09220 | -
Hydrolysis of Glycyl-L-asparagine | Glycyl-L-asparagine + H2O <-> L-asparagine + Glycine | cytosol | 3.4.11.23 | U3W_RS11315 or U3W_RS06325 or U3W_RS09220 | -
Hydrolysis of Glycyl-L-aspartate | Glycyl-L-aspartate + H2O <-> L-aspartate + Glycine | cytosol | 3.4.11.23 | U3W_RS11315 or U3W_RS06325 or U3W_RS09220 | -
Hydrolysis of Glycyl-L-glutamine | Glycyl-L-glutamine + H2O <-> L-glutamine + Glycine | cytosol | 3.4.11.23 | U3W_RS11315 or U3W_RS06325 or U3W_RS09220 | -
Hydrolysis of Glycyl-L-glutamate | Glycyl-L-glutamate + H2O <-> L-glutamate + Glycine | cytosol | 3.4.11.23 | U3W_RS11315 or U3W_RS06325 or U3W_RS09220 | -
Hydrolysis of Glycylleucine | Glycylleucine + H2O <-> Glycine + L-leucine | cytosol | 3.4.11.2 | U3W_RS11315 or U3W_RS06325 or U3W_RS09220 | -
Hydrolysis of Glycylphenylalanine | Glycylphenylalanine + H2O <-> Glycine + L-phenylalanine | cytosol | 3.4.11.2 | U3W_RS11315 or U3W_RS06325 or U3W_RS09220 | -
Hydrolysis of Prolylglycine | Glycylproline + H2O <-> Glycine + L-proline | cytosol | 3.4.13.18 | U3W_RS11315 or U3W_RS06325 or U3W_RS09220 | -
Hydrolysis of Glycyl-L-tyrosine | Glycyl-L-tyrosine + H2O <-> Glycine + L-tyrosine | cytosol | 3.4.11.23 | U3W_RS11315 or U3W_RS06325 or U3W_RS09220 | -
Gly-Cys aminopeptidase | Gly-Cys + H2O -> L-cysteine + Glycine | cytosol | - | U3W_RS11315 or U3W_RS06325 or U3W_RS09220 | -

Genes: U3W_RS11315, U3W_RS06325, U3W_RS09220

Subsystem: Peptide metabolism